Salmonella_SEED_model (Waschina/gapseqEval): alpha-Linolenic acid metabolism
Organism: an organism or community that the file does not name
3 reactions and 2 genes.
The model file names no subsystems; reactions are grouped by the subsystem or pathway that their identifiers have in BiGG, VMH, KEGG or MetaCyc, so a group may be only a fragment of its pathway.

- NAD + 3-Hydroxy-OPC8-CoA <=> NADH + H+ + 3-Oxo-OPC8-CoA in the cytosol_0. rxn07680 (EC 1.1.1.211, 1.1.1.35), encoded by 6666666.524383.peg.2423 or 6666666.524383.peg.3944.
- NAD + 3-Hydroxy-OPC4-CoA <=> NADH + H+ + 3-Oxo-OPC4-CoA in the cytosol_0. rxn07688 (EC 1.1.1.211, 1.1.1.35), encoded by 6666666.524383.peg.2423 or 6666666.524383.peg.3944.
- NAD + 3-Hydroxy-OPC6-CoA <=> NADH + H+ + 3-Oxo-OPC6-CoA in the cytosol_0. rxn07684 (EC 1.1.1.211, 1.1.1.35), encoded by 6666666.524383.peg.2423 or 6666666.524383.peg.3944.